One subsystem of AGORA2 Pseudomonas putida B6 2, a genome-scale metabolic model of Pseudomonas putida B6 2, version 2.01: 9 reactions and 9 genes.
Reactions are grouped by the subsystem they have in other AGORA2 strains.

reaction | equation | compartment | EC | gene rule | PMID
Ferrochelatase, Cytosol | Fe2+ + Protoporphyrin => 2 H+ + Protoheme | cytoplasm | - | KKK_RS28690 | -
Heme O synthase | Farnesyl diphosphate + H2O + Protoheme => Heme O + Diphosphate | cytoplasm | 2.5.1.- | KKK_RS02845 or KKK_RS28355 | -
glutamate-1-semialdehyde aminotransferase | L-Glutamate 1-semialdehyde <=> 5-Amino-4-oxopentanoate | cytoplasm | 5.4.3.8 | KKK_RS23020 | -
Porphobilinogen Synthase | 2 5-Amino-4-oxopentanoate => 2 H2O + H+ + Porphobilinogen | cytoplasm | 4.2.1.24 | KKK_RS14000 | -
Hydroxymethylbilane Synthase | H2O + 4 Porphobilinogen => Hydroxymethylbilane + 4 Ammonium | cytoplasm | 2.5.1.61, 4.3.1.8 | KKK_RS00160 | -
Uroporphyrinogen-Iii Synthase | Hydroxymethylbilane => H2O + Uroporphyrinogen III | cytoplasm | 4.2.1.75 | KKK_RS00165 | -
Uroporphyrinogen Decarboxylase (Uroporphyrinogen Iii) | 4 H+ + Uroporphyrinogen III => 4 CO2 + Coproporphyrinogen III | cytoplasm | 4.1.1.37 | KKK_RS24455 | -
Coproporphyrinogen Oxidase (O2 Required) | Coproporphyrinogen III + 2 H+ + O2 => 2 CO2 + 2 H2O + Protoporphyrinogen IX | cytoplasm | 1.3.3.3 | KKK_RS02660 | -
uroporphyrinogen decarboxylase (uroporphyrinogen I) | UroporphyrinogenI + 4 H+ => 4 CO2 + Coproporphyrinogen I | cytoplasm | 4.1.1.37 | KKK_RS24455 | -

Genes: KKK_RS02660, KKK_RS28690, KKK_RS23020, KKK_RS02845, KKK_RS28355, KKK_RS00160, KKK_RS14000, KKK_RS00165, KKK_RS24455

Subsystem: Heme synthesis